Phenylalanine, tyrosine and tryptophan biosynthesis in Streptococcus pneumoniae (strain 670-6B)
Subsystem of Path2Models BMID000000140300, a genome-scale metabolic model of Streptococcus pneumoniae (strain 670-6B). It holds 24 reactions and 39 genes.
The model assigns no subsystems; reactions are grouped by the KEGG pathway of their KEGG reaction, so a group may be only a fragment of its pathway. Arrows are two-way because the pipeline did not curate directions.

reaction | equation | compartment | EC | gene rule | PMID
L-serine hydro-lyase [adding 1-C-(indol-3-yl)glycerol 3-phosphate; L-tryptophan and glyceraldehyde-3-phosphate-forming] | H2O + D-glyceraldehyde 3-phosphate + L-tryptophan zwitterion <=> L-serine + (1S,2R)-1-C-(indol-3-yl)glycerol 3-phosphate(2-) | intracellular | 4.2.1.20 | SP670_1887 or SP670_1888 or MetaCyc_GHX7_1881_MONOMER or MetaCyc_GHX7_1882_MONOMER | -
(1S,2R)-1-C-(indol-3-yl)glycerol 3-phosphate D-glyceraldehyde-3-phosphate-lyase | indole + D-glyceraldehyde 3-phosphate <=> (1S,2R)-1-C-(indol-3-yl)glycerol 3-phosphate(2-) | intracellular | 4.1.2.8, 4.2.1.20 | SP670_1887 or MetaCyc_GHX7_1881_MONOMER or MetaCyc_GHX7_1882_MONOMER | -
1-(2-Carboxyphenylamino)-1-deoxy-D-ribulose-5-phosphate carboxy-lyase(cyclizing) | H(+) + 1-(2-carboxylatophenylamino)-1-deoxy-D-ribulose 5-phosphate(3-) <=> CO(2) + H2O + (1S,2R)-1-C-(indol-3-yl)glycerol 3-phosphate(2-) | intracellular | 4.1.1.48 | SP670_1890 or MetaCyc_GHX7_1884_MONOMER | -
prephenate hydro-lyase (decarboxylating; phenylpyruvate-forming) | H(+) + prephenate <=> CO(2) + H2O + keto-phenylpyruvate | intracellular | 1.3.1.12, 4.2.1.51, 4.2.1.91 | SP670_0927 or MetaCyc_GHX7_923_MONOMER | -
L-arogenate hydro-lyase (decarboxylating; L-phenylalanine-forming) | H(+) + L-arogenate(1-) <=> CO(2) + H2O + L-phenylalanine | intracellular | 4.2.1.51, 4.2.1.91 | SP670_0927 | -
Prephenate:NAD+ oxidoreductase(decarboxylating) | prephenate + NAD(+) <=> NADH(2-) + CO(2) + 3-(4-hydroxyphenyl)pyruvate | intracellular | 1.3.1.12, 1.3.1.43, 1.3.1.52 | SP670_0923 or MetaCyc_GHX7_919_MONOMER | -
Prephenate:NADP+ oxidoreductase(decarboxylating) | CO(2) + 3-(4-hydroxyphenyl)pyruvate + NADPH <=> NADP(+) + prephenate | intracellular | 1.3.1.13, 1.3.1.43 | SP670_0923 | -
Shikimate:NADP+ 3-oxidoreductase | H(+) + NADPH + 3-Dehydroshikimate <=> NADP(+) + shikimate | intracellular | 1.1.1.25, 1.1.1.282 | SP670_0920 or MetaCyc_GHX7_916_MONOMER | -
ATP:shikimate 3-phosphotransferase | H(+) + 3-phosphoshikimate + ADP <=> ATP + shikimate | intracellular | 2.7.1.71 | SP670_0926 or MetaCyc_GHX7_922_MONOMER | -
Shikimate:pyrroloquinoline-quinone 3-oxidoreductase | 3-Dehydroshikimate + pyrroloquinoline quinol(3-) <=> pyrroloquinoline quinone + shikimate | intracellular | 1.1.5.8, 1.1.99.25 | SP670_0920 | -
shikimate:NAD+ 3-oxidoreductase | H(+) + NADH(2-) + 3-Dehydroshikimate <=> shikimate + NAD(+) | intracellular | 1.1.1.-, 1.1.1.25, 1.1.1.282 | SP670_0920 | -
Chorismate pyruvatemutase | chorismate(2-) <=> prephenate | intracellular | 5.4.99.5 | SP670_0980 or MetaCyc_GHX7_976_MONOMER | -
L-tyrosine:2-oxoglutarate aminotransferase | 2-oxoglutarate + L-tyrosine zwitterion <=> 3-(4-hydroxyphenyl)pyruvate + L-glutamate | intracellular | 2.6.1.1, 2.6.1.5, 2.6.1.57, 2.6.1.9 | - | -
Chorismate pyruvate-lyase (amino-accepting) | H(+) + anthranilate + pyruvate + L-glutamate <=> chorismate(2-) + L-glutamine zwitterion | intracellular | 4.1.3.27 | SP670_1892 or SP670_1893 or MetaCyc_GHX7_1886_MONOMER or MetaCyc_GHX7_1887_MONOMER | -
5-O-(1-Carboxyvinyl)-3-phosphoshikimate phosphate-lyase (chorismate-forming) | chorismate(2-) + phosphate <=> 5-O-(1-carboxylatovinyl)-3-phosphonatoshikimate | intracellular | 4.2.3.5 | SP670_0922 or MetaCyc_GHX7_918_MONOMER | -
Phosphoenolpyruvate:3-phosphoshikimate 5-O-(1-carboxyvinyl)-transferase | 3-phosphoshikimate + phosphoenolpyruvate <=> 5-O-(1-carboxylatovinyl)-3-phosphonatoshikimate + phosphate | intracellular | 2.5.1.19 | SP670_0925 or MetaCyc_GHX7_921_MONOMER | -
chorismate pyruvate-lyase (amino-accepting; anthranilate-forming) | H(+) + anthranilate + H2O + pyruvate <=> NH4(+) + chorismate(2-) | intracellular | 4.1.3.27 | SP670_1892 or SP670_1893 | -
L-Phenylalanine:2-oxoglutarate aminotransferase | 2-oxoglutarate + L-phenylalanine <=> keto-phenylpyruvate + L-glutamate | intracellular | 2.6.1.1, 2.6.1.24, 2.6.1.42, 2.6.1.5, 2.6.1.57, 2.6.1.58, 2.6.1.60, 2.6.1.7, 2.6.1.9 | MetaCyc_GHX7_2088_MONOMER or MetaCyc_GHX7_1623_MONOMER | -
L-serine hydro-lyase (adding indole; L-tryptophan-forming) | H2O + L-tryptophan zwitterion <=> indole + L-serine | intracellular | 4.2.1.122, 4.2.1.20 | SP670_1888 or SP670_1887 or MetaCyc_GHX7_1881_MONOMER or MetaCyc_GHX7_1882_MONOMER | -
Phosphoenolpyruvate:D-erythrose-4-phosphate C-(1-carboxyvinyl)transferase (phosphate hydrolysing, 2-carboxy-2-oxoethyl-forming) | H2O + D-erythrose 4-phosphate(2-) + phosphoenolpyruvate <=> 7-phospho-2-dehydro-3-deoxy-D-arabino-heptonate + phosphate | intracellular | 2.5.1.54, 4.1.2.15 | SP670_1791 or SP670_1792 or MetaCyc_GHX7_1785_MONOMER or MetaCyc_GHX7_1784_MONOMER | -
2-Dehydro-3-deoxy-D-arabino-heptonate 7-phosphate phosphate-lyase (cyclyzing) | (-)-3-dehydroquinate + phosphate <=> 7-phospho-2-dehydro-3-deoxy-D-arabino-heptonate | intracellular | 4.2.3.4, 4.6.1.3 | SP670_0921 or MetaCyc_GHX7_329_MONOMER or MetaCyc_GHX7_917_MONOMER | -
N-(5-Phospho-D-ribosyl)anthranilate:pyrophosphate phosphoribosyl-transferase | anthranilate + 5-phosphoribosyl diphosphate <=> diphosphate(3-) + N-(5-phosphonato-beta-D-ribosyl)anthranilate | intracellular | 2.4.2.18 | SP670_1891 or MetaCyc_GHX7_1885_MONOMER | -
N-(5-Phospho-beta-D-ribosyl)anthranilate ketol-isomerase | N-(5-phosphonato-beta-D-ribosyl)anthranilate <=> 1-(2-carboxylatophenylamino)-1-deoxy-D-ribulose 5-phosphate(3-) | intracellular | 5.3.1.24 | SP670_1889 or MetaCyc_GHX7_1883_MONOMER | -
3-Dehydroquinate hydro-lyase | H2O + 3-Dehydroshikimate <=> (-)-3-dehydroquinate | intracellular | 4.2.1.10 | SP670_0919 or MetaCyc_GHX7_915_MONOMER | -

Genes: SP670_1887, SP670_1888, MetaCyc_GHX7_1881_MONOMER, MetaCyc_GHX7_1882_MONOMER, SP670_1791, SP670_1792, MetaCyc_GHX7_1785_MONOMER, MetaCyc_GHX7_1784_MONOMER, SP670_0922, MetaCyc_GHX7_918_MONOMER, SP670_1890, MetaCyc_GHX7_1884_MONOMER, SP670_1889, MetaCyc_GHX7_1883_MONOMER, SP670_1891, MetaCyc_GHX7_1885_MONOMER, SP670_1892, SP670_1893, MetaCyc_GHX7_1886_MONOMER, MetaCyc_GHX7_1887_MONOMER, SP670_0980, MetaCyc_GHX7_976_MONOMER, SP670_0927, MetaCyc_GHX7_923_MONOMER, SP670_0923, MetaCyc_GHX7_919_MONOMER, SP670_0925, MetaCyc_GHX7_921_MONOMER, SP670_0926, MetaCyc_GHX7_922_MONOMER, SP670_0920, MetaCyc_GHX7_916_MONOMER, SP670_0919, MetaCyc_GHX7_915_MONOMER, SP670_0921, MetaCyc_GHX7_329_MONOMER, MetaCyc_GHX7_917_MONOMER, MetaCyc_GHX7_2088_MONOMER, MetaCyc_GHX7_1623_MONOMER